De Novo Triacylglycerol Biosynthesis TG(22:0/22:0/i-22:0) (SMP0106187, PW107228)

Organism: Rattus norvegicus
Category: Metabolic

Summary:
A triglyceride (TG, triacylglycerol, TAG, or triacylglyceride) is an ester derived from glycerol and three fatty acids. Triglycerides are the main constituents of body fat in humans and other animals, as well as vegetable fat. They are also present in the blood to enable the bidirectional transference of adipose fat and blood glucose from the liver, and are a major component of human skin oils (Wikipedia). De novo biosynthesis of triglycerides is also known as the phosphatidic acid pathway, and it is mainly associated with the liver and adipose tissue. All membrane-localized enzymes are coloured dark green in the image. First, dihydroxyacetone phosphate (or glycerone phosphate) from glycolysis is used by the cytosolic enzyme glycerol-3-phosphate dehydrogenase [NAD(+)] to synthesize sn-glycerol 3-phosphate. Second, the mitochondrial outer membrane enzyme glycerol-3-phosphate acyltransferase esterifies an acyl-group to the sn-1 position of sn-glycerol 3-phosphate to form 1-acyl-sn-glycerol 3-phosphate (lysophosphatidic acid or LPA). The next three steps are localized to the endoplasmic reticulum membrane. The enzyme 1-acyl-sn-glycerol-3-phosphate acyltransferase converts LPA into phosphatidic acid (1,2-diacyl-sn-glycerol 3-phosphate) by esterifying an acyl-group to the sn-2 position of the glycerol backbone. Next, magnesium-dependent phosphatidate phosphatase catalyzes the conversion of phosphatidic acid into diacylglycerol. Last, the enzyme diacylglycerol O-acyltransferase synthesizes triacylglycerol from diacylglycerol and a fatty acyl-CoA.

Reactions:
1. NADH + Dihydroxyacetone phosphate + Hydrogen Ion => NAD + Glycerol 3-phosphate; catalyst: Glycerol-3-phosphate dehydrogenase [NAD(+)], cytoplasmic (Gpd1l)
2. Docosanoyl-CoA + Glycerol 3-phosphate => Coenzyme A + LPA(22:0/0:0); catalyst: Glycerol-3-phosphate acyltransferase 2, mitochondrial (Gpat2)
3. Transport: LPA(22:0/0:0) [Mitochondrial Outer Membrane] => LPA(22:0/0:0) [Endoplasmic Reticulum Membrane]
4. Docosanoyl-CoA + LPA(22:0/0:0) => Coenzyme A + PA(22:0/22:0); catalyst: 1-acylglycerol-3-phosphate O-acyltransferase 1
5. PA(22:0/22:0) + Water => DG(22:0/22:0/0:0) + Phosphate; catalyst: Lipin 2
6. DG(22:0/22:0/0:0) + Isodocosanoyl-CoA => Coenzyme A + TG(22:0/22:0/i-22:0); catalyst: Diacylglycerol O-acyltransferase (Dgat1)

Linked pathways:
Glycolysis via Dihydroxyacetone phosphate

Proteins:
Glycerol-3-phosphate dehydrogenase [NAD(+)] (Gpd1l, D3ZAP9); Glycerol-3-phosphate acyltransferase 2, mitochondrial (Gpat2, D3ZI76); 1-acylglycerol-3-phosphate O-acyltransferase 1; Lipin 2; Diacylglycerol O-acyltransferase 1 (Dgat1, Q9ERM3)

Metabolites:
Coenzyme A; DG(22:0/22:0/0:0); Dihydroxyacetone phosphate; Docosanoyl-CoA; Glycerol 3-phosphate; Hydrogen Ion; Isodocosanoyl-CoA; LPA(22:0/0:0); NAD; NADH; PA(22:0/22:0); Phosphate; TG(22:0/22:0/i-22:0); Water